A KEGG organism pathway
Organism: Bdellovibrio bacteriovorus HD100 (Prokaryotes > Bacteria > Bdellovibrionota > Bdellovibrio)
Projected from a reference pathway through KEGG orthologs, so not all of it need apply to this organism.

Reactions:
* L-Alanine <=> D-Alanine (R00401, EC 5.1.1.1). Catalysed by alanine racemase: alr (Bd3124).
* D-Alanine => D-Alanyl-D-alanine. ATP + 2 D-Alanine <=> ADP + Orthophosphate + D-Alanyl-D-alanine (R01150, EC 6.3.2.4). Catalysed by D-alanine-D-alanine ligase: ddlA (Bd0585).
* D-Glutamine => D-Glutamate. D-Glutamine + H2O <=> D-Glutamate + Ammonia (R01579, EC 3.5.1.2). Catalysed by phosphoribosylformylglycinamidine synthase subunit PurQ / glutaminase: purQ (Bd3003).
* D-Glutamate => UDP-N-acetylmuramoyl-L-alanyl-D-glutamate. ATP + UDP-N-acetylmuramoyl-L-alanine + D-Glutamate <=> ADP + Orthophosphate + UDP-N-acetylmuramoyl-L-alanyl-D-glutamate (R02783, EC 6.3.2.9). Catalysed by UDP-N-acetylmuramoylalanine--D-glutamate ligase: murD (Bd3200), murD (Bd0052).
* L-Glutamate <=> D-Glutamate (R00260, EC 5.1.1.3). Catalysed by glutamate racemase: murI (Bd1778).
* D-Phenylalanine => Phenylpyruvate. D-Phenylalanine + H2O + Quinone <=> Phenylpyruvate + Ammonia + Hydroquinone (R01374, EC 1.4.5.1). Catalysed by D-amino-acid dehydrogenase: dadA (Bd0322).
* LL-2,6-Diaminoheptanedioate <=> meso-2,6-Diaminoheptanedioate (R02735, EC 5.1.1.7). Catalysed by diaminopimelate epimerase: dapF (Bd0045).
* meso-2,6-Diaminoheptanedioate => L-Lysine. meso-2,6-Diaminoheptanedioate <=> L-Lysine + CO2 (R00451, EC 4.1.1.20). Catalysed by diaminopimelate decarboxylase: lysA (Bd1777).

The pathway described above: D-Amino acid metabolism - Bdellovibrio bacteriovorus HD100
KEGG pathway bba00470
Class: Metabolism > Metabolism of other amino acids
